A KEGG organism pathway
Organism: Escherichia coli O18:K1:H7 IHE3034 (ExPEC) (Prokaryotes > Bacteria > Enterobacteria > Escherichia) (part 9 of 10)
Genes are placed on KEGG's reference pathway by orthology. The organism may not use every step.

[Further reactions]
* (S)-Ureidoglycolate <=> Oxalureate. (S)-Ureidoglycolate + NAD+ <=> Oxalureate + NADH + H+ (R02935, EC 1.1.1.350). Catalysed by ureidoglycolate dehydrogenase (NAD+): allD (ECOK1_0499).
* (S)-Ureidoglycolate <=> Oxalureate. (S)-Ureidoglycolate + NADP+ <=> Oxalureate + NADPH + H+ (R02936, EC 1.1.1.154). Catalysed by ureidoglycolate dehydrogenase (NAD+): allD.
* Starch <=> Dextrin. Starch <=> Dextrin + Maltose (R02112, EC 3.2.1.1). Catalysed by alpha-amylase: amyA (ECOK1_2045), malS (ECOK1_4018).
* Maltodextrin <=> Maltose. Maltodextrin + H2O <=> Maltose (R11262, EC 3.2.1.1). Catalysed by alpha-amylase: amyA, malS.
* Maltose <=> D-Glucose. Maltose + H2O <=> 2 D-Glucose (R00028, EC 3.2.1.20). Catalysed by alpha-glucosidase: malZ.
* Maltose <=> D-Glucose. Amylose + n D-Glucose <=> n Maltose (R05196, EC 2.4.1.25). Catalysed by 4-alpha-glucanotransferase: malQ.
* Tetrahydrobiopterin <=> 7,8-Dihydrobiopterin. Tetrahydrobiopterin + NADP+ <=> 7,8-Dihydrobiopterin + NADPH + H+ (R11765, EC 1.5.1.3). Catalysed by dihydrofolate reductase: folA.
* O-Acetyl-L-serine <=> S-Sulfo-L-cysteine. O-Acetyl-L-serine + Thiosulfate <=> S-Sulfo-L-cysteine + Acetate (R03132, EC 2.5.1.144). Catalysed by S-sulfo-L-cysteine synthase (O-acetyl-L-serine-dependent): cysM (ECOK1_2737).
* Naringenin <=> Naringenin 7-O-beta-D-glucoside. Naringenin 7-O-beta-D-glucoside + H2O <=> Naringenin + beta-D-Glucose (R13081, EC 3.2.1.21). Catalysed by beta-glucosidase: bglX.
* N-Acetylneuraminate <=> N-Acetyl-D-mannosamine. N-Acetylneuraminate <=> N-Acetyl-D-mannosamine + Pyruvate (R01811, EC 4.1.3.3). Catalysed by N-acetylneuraminate lyase: nanA (ECOK1_3639).
* (S)-4-Hydroxymandelonitrile <=> Dhurrin. Dhurrin + H2O <=> (S)-4-Hydroxymandelonitrile + beta-D-Glucose (R10035, EC 3.2.1.21). Catalysed by beta-glucosidase: bglX.
* Reduced FMN <=> FMN. Reduced FMN + NADP+ <=> FMN + NADPH + H+ (R05706, EC 1.5.1.38). Catalysed by FMN reductase: ECOK1_1004.
* Reduced FMN <=> Prenylated FMNH2. Dimethylallyl phosphate + Reduced FMN <=> Prenylated FMNH2 + Orthophosphate (R11225, EC 2.5.1.129). Catalysed by flavin prenyltransferase: ubiX.
* L-Ribulose 5-phosphate <=> L-Ribulose. ATP + L-Ribulose <=> ADP + L-Ribulose 5-phosphate (R02439, EC 2.7.1.16). Catalysed by L-ribulokinase: araB.
* S-(Hydroxymethyl)glutathione <=> S-Formylglutathione. S-(Hydroxymethyl)glutathione + NAD+ <=> S-Formylglutathione + NADH + H+ (R06983, EC 1.1.1.284). Catalysed by S-(hydroxymethyl)glutathione dehydrogenase / alcohol dehydrogenase: adhC.
* S-Formylglutathione <=> Formate. S-Formylglutathione + H2O <=> Formate + Glutathione (R00527, EC 3.1.2.12). Catalysed by S-formylglutathione hydrolase: fghA (ECOK1_0339), fghA (ECOK1_2386).
* Trimethylamine <=> Trimethylamine N-oxide. Trimethylamine + 2 Ferricytochrome c + H2O <=> Trimethylamine N-oxide + 2 Ferrocytochrome c + 2 H+ (R02560, EC 1.7.2.3). Catalysed by trimethylamine-N-oxide reductase (cytochrome c): torA (ECOK1_1050); trimethylamine-N-oxide reductase (cytochrome c): ECOK1_1991.
* Molybdoenzyme molybdenum cofactor <=> Guanylyl molybdenum cofactor. Molybdoenzyme molybdenum cofactor + GTP <=> Guanylyl molybdenum cofactor + Diphosphate (R11581, EC 2.7.7.77). Catalysed by molybdenum cofactor guanylyltransferase: mobA (ECOK1_4326).
* Molybdoenzyme molybdenum cofactor <=> Cytidylyl molybdenum cofactor. Molybdoenzyme molybdenum cofactor + CTP <=> Cytidylyl molybdenum cofactor + Diphosphate (R11582, EC 2.7.7.76). Catalysed by molybdenum cofactor cytidylyltransferase: ECOK1_3263.
* Ureidoacrylate <=> Aminoacrylate. Ureidoacrylate + H2O <=> Aminoacrylate + Carbamate (R09980, EC 3.5.1.110). Catalysed by ureidoacrylate peracid hydrolase: ECOK1_1063.
* 5-Oxoproline <=> L-Glutamate. ATP + 5-Oxoproline + 2 H2O <=> ADP + Orthophosphate + L-Glutamate (R00251, EC 3.5.2.9). Catalysed by 5-oxoprolinase (ATP-hydrolysing) subunit A: ECOK1_0716; 5-oxoprolinase (ATP-hydrolysing) subunit B: ECOK1_0714; 5-oxoprolinase (ATP-hydrolysing) subunit C: ECOK1_0715.
* Propanoate <=> Propanoyl-CoA. ATP + Propanoate + CoA <=> AMP + Diphosphate + Propanoyl-CoA (R00925, EC 6.2.1.1, 6.2.1.17). Catalysed by acetyl-CoA synthetase: acsA; propionyl-CoA synthetase: prpE (ECOK1_0331).
* Propanoate <=> Propanoyl-CoA. Acetyl-CoA + Propanoate <=> Acetate + Propanoyl-CoA (R00928, EC 2.8.3.1). Catalysed by propionate CoA-transferase: ECOK1_4540, ECOK1_4721.
* Propanoate <=> Propanoyl phosphate. ATP + Propanoate <=> ADP + Propanoyl phosphate (R01353, EC 2.7.2.1, 2.7.2.15). Catalysed by acetate kinase: ackA; propionate kinase: tdcD (ECOK1_3542).
* D-Galactosamine 6-phosphate <=> D-Tagatose 6-phosphate. D-Galactosamine 6-phosphate + H2O <=> D-Tagatose 6-phosphate + Ammonia (R08365, EC 3.5.99.-). Catalysed by D-galactosamine 6-phosphate deaminase/isomerase: ECOK1_3560.
* D-Tagatose 6-phosphate <=> D-Tagatose 1,6-bisphosphate. D-Tagatose 6-phosphate + ATP <=> D-Tagatose 1,6-bisphosphate + ADP (R03236, EC 2.7.1.11). Catalysed by 6-phosphofructokinase 1: pfkA; 6-phosphofructokinase 2: pfkB.
* D-Tagatose 1,6-bisphosphate <=> D-Glyceraldehyde 3-phosphate. D-Tagatose 1,6-bisphosphate <=> Glycerone phosphate + D-Glyceraldehyde 3-phosphate (R01069, EC 4.1.2.40). Catalysed by tagatose 1,6-diphosphate aldolase GatY/KbaY: ECOK1_2325, agaY (ECOK1_3561), ECOK1_3674, ECOK1_3917; D-tagatose-1,6-bisphosphate aldolase subunit GatZ/KbaZ: ECOK1_2324, ECOK1_3554.
* D-Tagatose 6-phosphate <=> D-Tagatose 1,6-bisphosphate. CTP + D-Tagatose 6-phosphate <=> CDP + D-Tagatose 1,6-bisphosphate (R03237, EC 2.7.1.11). Catalysed by 6-phosphofructokinase 1: pfkA; 6-phosphofructokinase 2: pfkB.
* D-Tagatose 6-phosphate <=> D-Tagatose 1,6-bisphosphate. UTP + D-Tagatose 6-phosphate <=> UDP + D-Tagatose 1,6-bisphosphate (R03238, EC 2.7.1.11). Catalysed by 6-phosphofructokinase 1: pfkA; 6-phosphofructokinase 2: pfkB.
* D-Tagatose 6-phosphate <=> D-Tagatose 1,6-bisphosphate. ITP + D-Tagatose 6-phosphate <=> IDP + D-Tagatose 1,6-bisphosphate (R03239, EC 2.7.1.11). Catalysed by 6-phosphofructokinase 1: pfkA; 6-phosphofructokinase 2: pfkB.
* myo-Inositol 4-phosphate <=> myo-Inositol. myo-Inositol 4-phosphate + H2O <=> myo-Inositol + Orthophosphate (R01186, EC 3.1.3.25). Catalysed by myo-inositol-1(or 4)-monophosphatase: suhB.
* Glycerone <=> Glycerone phosphate. Phosphoenolpyruvate + Glycerone <=> Pyruvate + Glycerone phosphate (R01012, EC 2.7.1.121). Catalysed by phosphoenolpyruvate---glycerone phosphotransferase subunit DhaK: dhaK (ECOK1_1353), dhaK (ECOK1_4827); phosphoenolpyruvate---glycerone phosphotransferase subunit DhaL: ECOK1_1352, dhaL (ECOK1_4826); phosphoenolpyruvate---glycerone phosphotransferase subunit DhaM: dhaM (ECOK1_1351).
* Glycerone <=> Glycerol. Glycerol + NAD+ <=> Glycerone + NADH + H+ (R01034, EC 1.1.1.6). Catalysed by glycerol dehydrogenase: gldA (ECOK1_4418), ECOK1_4828.
* 4-Aminobutyraldehyde <=> 4-Aminobutanoate. 4-Aminobutyraldehyde + NAD+ + H2O <=> 4-Aminobutanoate + NADH + H+ (R02549, EC 1.2.1.19). Catalysed by aminobutyraldehyde dehydrogenase: ydcW.
* Putrescine <=> N-Acetylputrescine. Acetyl-CoA + Putrescine <=> CoA + N-Acetylputrescine (R01154, EC 2.3.1.57). Catalysed by diamine N-acetyltransferase: ECOK1_1701.
* Putrescine <=> 4-Aminobutyraldehyde. Putrescine + 2-Oxoglutarate <=> 4-Aminobutyraldehyde + L-Glutamate (R01155, EC 2.6.1.82). Catalysed by putrescine aminotransferase: rocD.
* 3,4-Dihydroxymandelaldehyde <=> 3,4-Dihydroxyphenylethyleneglycol. 3,4-Dihydroxyphenylethyleneglycol + NAD+ <=> 3,4-Dihydroxymandelaldehyde + NADH + H+ (R04880, EC 1.1.1.1). Catalysed by S-(hydroxymethyl)glutathione dehydrogenase / alcohol dehydrogenase: adhC; acetaldehyde dehydrogenase / alcohol dehydrogenase: adhE; alcohol dehydrogenase, propanol-preferring: ECOK1_1635; alcohol dehydrogenase: adhB (ECOK1_4034).
* Creatinine <=> N-Methylhydantoin. Creatinine + H2O <=> N-Methylhydantoin + Ammonia (R02922, EC 3.5.4.21). Catalysed by cytosine/creatinine deaminase: codA.
* L-Glutamate 5-semialdehyde <=> L-Glutamate. L-Glutamate 5-semialdehyde + NAD+ + H2O <=> L-Glutamate + NADH + H+ (R00245, EC 1.2.1.88). Catalysed by RHH-type transcriptional regulator, proline utilization regulon repressor / proline dehydrogenase / delta 1-pyrroline-5-carboxylate dehydrogenase: putA.
* 3'-Phosphoadenylyl sulfate <=> Adenylyl sulfate. 3'-Phosphoadenylyl sulfate + H2O <=> Adenylyl sulfate + Orthophosphate (R00508, EC 3.1.3.7). Catalysed by 3'(2'), 5'-bisphosphate nucleotidase: cysQ (ECOK1_4735).
* D-Tagatose <=> D-Tagatose 6-phosphate. ATP + D-Tagatose <=> ADP + D-Tagatose 6-phosphate (R02927, EC 2.7.1.101). Catalysed by tagatose kinase: ECOK1_3670, ECOK1_3677.
* Galactitol <=> Galactitol 1-phosphate. Galactitol + Protein N(pi)-phospho-L-histidine <=> Galactitol 1-phosphate + Protein histidine (R05570, EC 2.7.1.200). Catalysed by galactitol PTS system EIIA component: gatA (ECOK1_2323), ECOK1_3912; galactitol PTS system EIIB component: gatB (ECOK1_2322), ECOK1_3913; galactitol PTS system EIIC component: gatC (ECOK1_2321), ECOK1_3914.
* Galactitol 1-phosphate <=> D-Tagatose 6-phosphate. Galactitol 1-phosphate + NAD+ <=> D-Tagatose 6-phosphate + NADH + H+ (R05571, EC 1.1.1.251). Catalysed by galactitol-1-phosphate 5-dehydrogenase: ECOK1_2320.
* D-Galactose <=> D-Tagatose (R13545, EC 5.3.1.4). Catalysed by L-arabinose isomerase: araA.
* Lactose <=> alpha-D-Glucose + D-Galactose. Lactose + H2O <=> alpha-D-Glucose + D-Galactose (R01678, EC 3.2.1.23). Catalysed by beta-galactosidase: lacZ (ECOK1_0336); evolved beta-galactosidase subunit alpha: ebgA (ECOK1_3508); evolved beta-galactosidase subunit beta: ECOK1_3509.
* Raffinose <=> Sucrose. Raffinose + H2O <=> D-Galactose + Sucrose (R01103, EC 3.2.1.22). Catalysed by alpha-galactosidase: melA (ECOK1_4632).
* Melibiose <=> D-Glucose. Melibiose + H2O <=> D-Galactose + D-Glucose (R01101, EC 3.2.1.22). Catalysed by alpha-galactosidase: melA.
* D-Gal alpha 1->6D-Gal alpha 1->6D-Glucose <=> D-Galactose. D-Gal alpha 1->6D-Gal alpha 1->6D-Glucose + H2O <=> D-Galactose + Melibiose (R05549, EC 3.2.1.22). Catalysed by alpha-galactosidase: melA.
* Raffinose <=> Stachyose. Stachyose + H2O <=> Raffinose + D-Galactose (R03634, EC 3.2.1.22). Catalysed by alpha-galactosidase: melA.
* sn-Glycerol 3-phosphate <=> Glycerone phosphate. sn-Glycerol 3-phosphate + NAD+ <=> Glycerone phosphate + NADH + H+ (R00842, EC 1.1.1.94). Catalysed by glycerol-3-phosphate dehydrogenase (NAD(P)+): ECOK1_4052.
* sn-Glycerol 3-phosphate <=> Glycerone phosphate. sn-Glycerol 3-phosphate + NADP+ <=> Glycerone phosphate + NADPH + H+ (R00844, EC 1.1.1.94). Catalysed by glycerol-3-phosphate dehydrogenase (NAD(P)+): ECOK1_4052.
* sn-Glycerol 3-phosphate <=> Glycerol. ATP + Glycerol <=> ADP + sn-Glycerol 3-phosphate (R00847, EC 2.7.1.30). Catalysed by glycerol kinase: glpK (ECOK1_4394).
* sn-Glycerol 3-phosphate <=> Glycerone phosphate. sn-Glycerol 3-phosphate + FAD <=> Glycerone phosphate + FADH2 (R00848, EC 1.1.5.3). Catalysed by glycerol-3-phosphate dehydrogenase: glpA (ECOK1_2475), glpD (ECOK1_3841); glycerol-3-phosphate dehydrogenase subunit B: glpB (ECOK1_2476); glycerol-3-phosphate dehydrogenase subunit C: glpC (ECOK1_2477).
* sn-Glycerol 3-phosphate <=> 1-Acyl-sn-glycerol 3-phosphate. Acyl phosphate + sn-Glycerol 3-phosphate <=> 1-Acyl-sn-glycerol 3-phosphate + Orthophosphate (R12241, EC 2.3.1.275). Catalysed by acyl phosphate:glycerol-3-phosphate acyltransferase: plsY (ECOK1_3490).
* 1-Organyl-2-lyso-sn-glycero-3-phosphocholine <=> 1-Radyl-2-acyl-sn-glycero-3-phosphocholine. 1-Radyl-2-acyl-sn-glycero-3-phosphocholine + H2O <=> 1-Organyl-2-lyso-sn-glycero-3-phosphocholine + Carboxylate (R07387, EC 3.1.1.4). Catalysed by phospholipase A1/A2: pldA.
* 1,2-Diacyl-sn-glycerol <=> Phosphatidate. ATP + 1,2-Diacyl-sn-glycerol <=> ADP + Phosphatidate (R02240, EC 2.7.1.107). Catalysed by diacylglycerol kinase (ATP): dgkA (ECOK1_4529).
* N-Acetyl-D-glucosamine 6-phosphate <=> D-Glucosamine 6-phosphate. N-Acetyl-D-glucosamine 6-phosphate + H2O <=> D-Glucosamine 6-phosphate + Acetate (R02059, EC 3.5.1.25). Catalysed by N-acetylglucosamine-6-phosphate deacetylase: nagA (ECOK1_0677).
* N-Acetyl-D-glucosamine 6-phosphate <=> N-Acetyl-D-mannosamine 6-phosphate (R02087, EC 5.1.3.9). Catalysed by N-acylglucosamine-6-phosphate 2-epimerase: ECOK1_3637.
* N-Acetyl-D-glucosamine 6-phosphate <=> N-Acetylmuramic acid 6-phosphate. (R)-Lactate + N-Acetyl-D-glucosamine 6-phosphate <=> N-Acetylmuramic acid 6-phosphate + H2O (R08555, EC 4.2.1.126). Catalysed by N-acetylmuramic acid 6-phosphate etherase: murQ (ECOK1_2743).
* Ethylene glycol <=> Glycolaldehyde. Ethylene glycol + NAD+ <=> Glycolaldehyde + NADH + H+ (R01781, EC 1.1.1.77). Catalysed by lactaldehyde reductase: fucO (ECOK1_3175).
* Phytic acid <=> Inositol 1,2,3,5,6-pentakisphosphate. Phytic acid + H2O <=> Inositol 1,2,3,5,6-pentakisphosphate + Orthophosphate (R03372, EC 3.1.3.26). Catalysed by 4-phytase / acid phosphatase: appA.
* Lactosylceramide <=> Globotriaosylceramide. H2O + Globotriaosylceramide <=> D-Galactose + Lactosylceramide (R05961, EC 3.2.1.22). Catalysed by alpha-galactosidase: melA.
* 5-Dehydro-4-deoxy-D-glucuronate <=> (4S)-4,6-Dihydroxy-2,5-dioxohexanoate (R04383, EC 5.3.1.17). Catalysed by 4-deoxy-L-threo-5-hexosulose-uronate ketol-isomerase: ECOK1_3247.
* Ethanolamine <=> Acetaldehyde. Ethanolamine <=> Acetaldehyde + Ammonia (R00749, EC 4.3.1.7). Catalysed by ethanolamine ammonia-lyase large subunit: eutB (ECOK1_2756); ethanolamine ammonia-lyase small subunit: eutC (ECOK1_2755); ethanolamine utilization protein EutA: eutA (ECOK1_2757).
* CDP-diacylglycerol <=> Phosphatidylglycerophosphate. CDP-diacylglycerol + sn-Glycerol 3-phosphate <=> CMP + Phosphatidylglycerophosphate (R01801, EC 2.7.8.5). Catalysed by CDP-diacylglycerol---glycerol-3-phosphate 3-phosphatidyltransferase: pgsA (ECOK1_2029).
* Phosphatidylglycerophosphate <=> Phosphatidylglycerol. Phosphatidylglycerophosphate + H2O <=> Phosphatidylglycerol + Orthophosphate (R02029, EC 3.1.3.27). Catalysed by phosphatidylglycerophosphatase A: pgpA (ECOK1_0398); phosphatidylglycerophosphatase B: pgpB (ECOK1_1493).
* Cardiolipin <=> Phosphatidylglycerol. 2 Phosphatidylglycerol <=> Cardiolipin + Glycerol (R07390, EC 2.7.8.-). Catalysed by cardiolipin synthase A/B: ECOK1_0791, cls (ECOK1_1404).
* Cardiolipin <=> Phosphatidylglycerol. Phosphatidylglycerol + Phosphatidylethanolamine <=> Cardiolipin + Ethanolamine (R11062, EC 2.7.8.-). Catalysed by cardiolipin synthase C: ECOK1_1152.
* D-Glucose 6-phosphate <=> D-Glucose. ATP + D-Glucose <=> ADP + D-Glucose 6-phosphate (R00299, EC 2.7.1.2). Catalysed by glucokinase: glk.
* D-Glucose 6-phosphate <=> D-Fructose 6-phosphate (R00771, EC 5.3.1.9). Catalysed by glucose-6-phosphate isomerase: pgi.
* Lactosylceramide <=> Glucosylceramide. Lactosylceramide + H2O <=> Glucosylceramide + D-Galactose (R03355, EC 3.2.1.23). Catalysed by beta-galactosidase: lacZ.
* Glutathione <=> Cys-Gly. Glutathione + H2O <=> Cys-Gly + L-Glutamate (R00494, EC 3.4.19.13). Catalysed by gamma-glutamyltranspeptidase / glutathione hydrolase: ggt (ECOK1_3869).
* Cys-Gly <=> Glycine + L-Cysteine. Cys-Gly + H2O <=> L-Cysteine + Glycine (R00899, EC 3.4.11.1, 3.4.11.2, 3.4.11.23, 3.4.13.-). Catalysed by leucyl aminopeptidase: pepA (ECOK1_4777); aminopeptidase N: pepN (ECOK1_0999); dipeptidase D: pepD (ECOK1_0260); PepB aminopeptidase: pepB (ECOK1_2871).
* Glutathione <=> (5-L-Glutamyl)-L-amino acid. Glutathione + L-Amino acid <=> Cys-Gly + (5-L-Glutamyl)-L-amino acid (R01262, EC 2.3.2.2). Catalysed by gamma-glutamyltranspeptidase / glutathione hydrolase: ggt.
* Glutathione <=> R-S-Glutathione. RX + Glutathione <=> Halide + R-S-Glutathione (R03522, EC 2.5.1.18). Catalysed by glutathione S-transferase: ECOK1_0839, gst (ECOK1_1753), ECOK1_2534.
* R-S-Glutathione <=> R-S-Cysteinylglycine. R-S-Glutathione + H2O <=> R-S-Cysteinylglycine + L-Glutamate (R03916, EC 2.3.2.2). Catalysed by gamma-glutamyltranspeptidase / glutathione hydrolase: ggt.
* R-S-Cysteinylglycine <=> S-Substituted L-cysteine. R-S-Cysteinylglycine + H2O <=> S-Substituted L-cysteine + Glycine (R04951, EC 3.4.11.1, 3.4.11.2, 3.4.11.23, 3.4.13.-). Catalysed by leucyl aminopeptidase: pepA; aminopeptidase N: pepN; dipeptidase D: pepD; PepB aminopeptidase: pepB.
* Glutathione disulfide <=> Glutathione. 2 Glutathione + NADP+ <=> Glutathione disulfide + NADPH + H+ (R00115, EC 1.8.1.7). Catalysed by glutathione reductase (NADPH): gor (ECOK1_3932).
* Glutathione <=> 5-Oxoproline + Cys-Gly. Glutathione <=> Cys-Gly + 5-Oxoproline (R11861, EC 4.3.2.7). Catalysed by glutathione-specific gamma-glutamylcyclotransferase: ECOK1_1372.
* Glutathione disulfide <=> Glutathione. Hydrogen peroxide + 2 Glutathione <=> Glutathione disulfide + 2 H2O (R00274, EC 1.11.1.9). Catalysed by glutathione peroxidase: btuE (ECOK1_1830).
* L-Fucose <=> L-Fuculose (R03163, EC 5.3.1.25, 5.3.1.3). Catalysed by L-fucose/D-arabinose isomerase: fucI (ECOK1_3178).
* L-Fuculose <=> L-Fuculose 1-phosphate. ATP + L-Fuculose <=> ADP + L-Fuculose 1-phosphate (R03241, EC 2.7.1.51). Catalysed by L-fuculokinase: fucK (ECOK1_3179).
* L-Fuculose 1-phosphate <=> Glycerone phosphate. L-Fuculose 1-phosphate <=> Glycerone phosphate + (S)-Lactaldehyde (R02262, EC 4.1.2.17). Catalysed by L-fuculose-phosphate aldolase: fucA.
* (R,R)-Tartaric acid <=> Oxaloacetate. (R,R)-Tartaric acid <=> Oxaloacetate + H2O (R00339, EC 4.2.1.32). Catalysed by L(+)-tartrate dehydratase alpha subunit: ddtA (ECOK1_3492); L(+)-tartrate dehydratase beta subunit: ttdB (ECOK1_3493).
* 4-Hydroxy-2-oxoglutarate <=> Glyoxylate. 4-Hydroxy-2-oxoglutarate <=> Pyruvate + Glyoxylate (R00470, EC 4.1.3.42). Catalysed by 2-dehydro-3-deoxyphosphogluconate aldolase / (4S)-4-hydroxy-2-oxoglutarate aldolase: eda.
* L-Asparagine <=> L-Aspartate. ATP + L-Aspartate + Ammonia <=> AMP + Diphosphate + L-Asparagine (R00483, EC 6.3.1.1). Catalysed by aspartate--ammonia ligase: asnA (ECOK1_4193).
* L-Asparagine <=> L-Aspartate. L-Asparagine + H2O <=> L-Aspartate + Ammonia (R00485, EC 3.5.1.1). Catalysed by L-asparaginase: ansA (ECOK1_1886), ansB (ECOK1_3345); L-asparaginase / beta-aspartyl-peptidase: ECOK1_0830.
* L-Asparagine <=> L-Aspartate. ATP + L-Aspartate + L-Glutamine + H2O <=> AMP + Diphosphate + L-Asparagine + L-Glutamate (R00578, EC 6.3.5.4). Catalysed by asparagine synthase (glutamine-hydrolysing): asnB (ECOK1_0674).
* ITP <=> IDP. ITP + H2O <=> IDP + Orthophosphate (R00719, EC 3.6.1.73). Catalysed by inosine/xanthosine triphosphatase: ECOK1_4964.
* ITP <=> IMP. ITP + H2O <=> IMP + Diphosphate (R00720, EC 3.6.1.66). Catalysed by XTP/dITP diphosphohydrolase: rdgB; nucleoside triphosphate diphosphatase: ECOK1_3155.
* ITP <=> IDP. ATP + IDP <=> ADP + ITP (R00722, EC 2.7.4.6). Catalysed by nucleoside-diphosphate kinase: ndk.
* Ethanol <=> Acetaldehyde. Ethanol + NADP+ <=> Acetaldehyde + NADPH + H+ (R00746, EC 1.1.1.2). Catalysed by alcohol/geraniol dehydrogenase (NADP+): ECOK1_4786; alcohol dehydrogenase (NADP+): ECOK1_0323.
* Ethanol <=> Acetaldehyde. Ethanol + NAD+ <=> Acetaldehyde + NADH + H+ (R00754, EC 1.1.1.1). Catalysed by S-(hydroxymethyl)glutathione dehydrogenase / alcohol dehydrogenase: adhC; alcohol dehydrogenase: eutG (ECOK1_2759); acetaldehyde dehydrogenase / alcohol dehydrogenase: adhE; alcohol dehydrogenase, propanol-preferring: ECOK1_1635; alcohol dehydrogenase: adhB.
* D-Sorbitol <=> D-Fructose. D-Sorbitol + NAD+ <=> D-Fructose + NADH + H+ (R00875, EC 1.1.1.14). Catalysed by L-iditol 2-dehydrogenase: gutB.
* D-Ribose <=> D-Ribose 5-phosphate. ATP + D-Ribose <=> ADP + D-Ribose 5-phosphate (R01051, EC 2.7.1.15). Catalysed by ribokinase: rbsK (ECOK1_4201).
* ADP-ribose <=> D-Ribose 5-phosphate. ADP-ribose + H2O <=> AMP + D-Ribose 5-phosphate (R01054, EC 3.6.1.13, 3.6.1.-). Catalysed by ADP-ribose diphosphatase: ECOK1_3462; ADP compounds hydrolase: nudE (ECOK1_3810).
* Butanal <=> Butanoyl-CoA. Butanal + CoA + NAD+ <=> Butanoyl-CoA + NADH + H+ (R01172, EC 1.2.1.10). Catalysed by acetaldehyde dehydrogenase / alcohol dehydrogenase: adhE.
* 2-Oxosuccinamate <=> Oxaloacetate. 2-Oxosuccinamate + H2O <=> Oxaloacetate + Ammonia (R00348, EC 3.5.1.3). Catalysed by omega-amidase: ECOK1_0242.
* Phenyllactate <=> Phenylpyruvate. Phenyllactate + NAD+ <=> Phenylpyruvate + NADH + H+ (R01370, EC 1.1.1.237). Catalysed by hydroxycarboxylate dehydrogenase B: ECOK1_0804.
* Phenyllactate <=> Phenylpyruvate. Phenyllactate + NADP+ <=> Phenylpyruvate + NADPH + H+ (R01371, EC 1.1.1.237). Catalysed by hydroxycarboxylate dehydrogenase B: ECOK1_0804.
* Acyl-[acyl-carrier protein] <=> trans-2,3-Dehydroacyl-[acyl-carrier protein]. Acyl-[acyl-carrier protein] + NADP+ <=> trans-2,3-Dehydroacyl-[acyl-carrier protein] + NADPH + H+ (R01404, EC 1.3.1.10). Catalysed by enoyl-[acyl-carrier protein] reductase I: fabI.
* 5-Methylcytosine <=> Thymine. 5-Methylcytosine + H2O <=> Thymine + Ammonia (R01411, EC 3.5.4.1). Catalysed by cytosine/creatinine deaminase: codA.
* D-Xylose <=> D-Xylulose (R01432, EC 5.3.1.5). Catalysed by xylose isomerase: xylA.
* Cob(I)alamin <=> Cobamide coenzyme. ATP + Cob(I)alamin <=> Triphosphate + Cobamide coenzyme (R01492, EC 2.5.1.154, 2.5.1.17). Catalysed by ethanolamine utilization cobalamin adenosyltransferase: eutT (ECOK1_2765); cob(I)alamin adenosyltransferase: btuR.
* Deoxycytidine <=> dCMP. dCMP + H2O <=> Deoxycytidine + Orthophosphate (R01664, EC 3.1.3.5, 3.1.3.89, 3.1.3.-). Catalysed by 5'-nucleotidase: nagD; 5'/3'-nucleotidase: surE; 5'-nucleotidase: ECOK1_0518, ECOK1_3018, ECOK1_4890; 5'-deoxynucleotidase: yfbR; pyrimidine 5'-nucleotidase: yjjG; 5'-nucleotidase / UDP-sugar diphosphatase: ushA.
* Butanoic acid <=> Butanoyl-CoA. Butanoyl-CoA + Acetate <=> Butanoic acid + Acetyl-CoA (R01179, EC 2.8.3.8). Catalysed by acetate CoA/acetoacetate CoA-transferase alpha subunit: pcaI; acetate CoA-transferase: pct.
* Pyridoxal <=> Pyridoxine. Pyridoxine + NADP+ <=> Pyridoxal + NADPH + H+ (R01708, EC 1.1.1.65). Catalysed by pyridoxine 4-dehydrogenase: ECOK1_1572.
* Pyridoxal <=> Pyridoxamine. Pyridoxamine + H2O + Oxygen <=> Pyridoxal + Ammonia + Hydrogen peroxide (R01710, EC 1.4.3.5). Catalysed by pyridoxamine 5'-phosphate oxidase: pdxH.
* Pyridoxal <=> Pyridoxine. Pyridoxine + Oxygen <=> Pyridoxal + Hydrogen peroxide (R01711, EC 1.4.3.5). Catalysed by pyridoxamine 5'-phosphate oxidase: pdxH.
* (R)-S-Lactoylglutathione <=> (R)-Lactate. (R)-S-Lactoylglutathione + H2O <=> Glutathione + (R)-Lactate (R01736, EC 3.1.2.6). Catalysed by hydroxyacylglutathione hydrolase: gloB (ECOK1_0214), ycbL (ECOK1_0994).
* 2-Keto-D-gluconic acid <=> D-Gluconic acid. D-Gluconic acid + NADP+ <=> 2-Keto-D-gluconic acid + NADPH + H+ (R01739, EC 1.1.1.215). Catalysed by glyoxylate/hydroxypyruvate/2-ketogluconate reductase: tkrA.
* O-Acetyl-L-homoserine <=> L-Homoserine. Acetyl-CoA + L-Homoserine <=> CoA + O-Acetyl-L-homoserine (R01776, EC 2.3.1.31). Catalysed by homoserine O-succinyltransferase/O-acetyltransferase: metA.
* Quinate <=> 3-Dehydroquinate. Quinate + NAD+ <=> 3-Dehydroquinate + NADH + H+ (R01872, EC 1.1.1.282). Catalysed by quinate/shikimate dehydrogenase: ECOK1_1812.
* Glutathionylspermidine <=> Spermidine + Glutathione. ATP + Glutathione + Spermidine <=> ADP + Orthophosphate + Glutathionylspermidine (R01917, EC 6.3.1.8). Catalysed by glutathionylspermidine amidase/synthetase: gsp (ECOK1_3407).
* Glutathionylspermidine <=> Spermidine + Glutathione. Glutathionylspermidine + H2O <=> Glutathione + Spermidine (R01918, EC 3.5.1.78). Catalysed by glutathionylspermidine amidase/synthetase: gsp.
* O-Acetyl-L-homoserine <=> L-Homocysteine. O-Acetyl-L-homoserine + Thiosulfate + Thioredoxin + H+ <=> L-Homocysteine + Sulfite + Thioredoxin disulfide + Acetate (R02026). Catalysed by cystathionine gamma-synthase: metB.
* Mannitol <=> D-Mannitol 1-phosphate. D-Mannitol 1-phosphate + H2O <=> Mannitol + Orthophosphate (R02167, EC 3.1.3.22). Catalysed by mannitol-1-/sugar-/sorbitol-6-phosphatase: yfbT (ECOK1_2526); mannitol-1-/sugar-/sorbitol-6-/2-deoxyglucose-6-phosphatase: ECOK1_1848.
* D-Mannitol 1-phosphate <=> D-Fructose 6-phosphate. D-Mannitol 1-phosphate + NAD+ <=> D-Fructose 6-phosphate + NADH + H+ (R00758, EC 1.1.1.17). Catalysed by mannitol-1-phosphate 5-dehydrogenase: mtlD (ECOK1_4041).
* Propane-1,2-diol <=> (S)-Lactaldehyde. Propane-1,2-diol + NAD+ <=> (S)-Lactaldehyde + NADH + H+ (R02257, EC 1.1.1.77). Catalysed by lactaldehyde reductase: fucO.
* (S)-Lactaldehyde <=> (S)-Lactate. (S)-Lactaldehyde + NAD+ + H2O <=> (S)-Lactate + NADH + H+ (R01446, EC 1.2.1.22). Catalysed by lactaldehyde dehydrogenase / glycolaldehyde dehydrogenase: aldA.
* (S)-Lactaldehyde <=> Methylglyoxal. (S)-Lactaldehyde + NAD+ <=> Methylglyoxal + NADH + H+ (R10715, EC 1.1.1.6). Catalysed by glycerol dehydrogenase: gldA, ECOK1_4828.
* Arachidonate <=> Phosphatidylcholine. Phosphatidylcholine + H2O <=> 1-Acyl-sn-glycero-3-phosphocholine + Arachidonate (R01317, EC 3.1.1.4). Catalysed by phospholipase A1/A2: pldA.
* Nicotinamide-beta-riboside <=> Nicotinamide. Nicotinamide-beta-riboside + Orthophosphate <=> Nicotinamide + alpha-D-Ribose 1-phosphate (R02294, EC 2.4.2.1). Catalysed by purine-nucleoside phosphorylase: xapA; purine-nucleoside phosphorylase: deoD.
* Nicotinamide-beta-riboside <=> Nicotinamide D-ribonucleotide. Nicotinamide D-ribonucleotide + H2O <=> Nicotinamide-beta-riboside + Orthophosphate (R02323, EC 3.1.3.5). Catalysed by 5'-nucleotidase: nagD; 5'/3'-nucleotidase: surE; 5'-nucleotidase / UDP-sugar diphosphatase: ushA.
* Nicotinamide D-ribonucleotide <=> NAD+. NAD+ + H2O <=> AMP + Nicotinamide D-ribonucleotide (R00103, EC 3.6.1.22, 3.6.1.9). Catalysed by NAD+ diphosphatase: nudC; nucleoside triphosphate diphosphatase: ECOK1_3155.
* Nicotinamide D-ribonucleotide <=> NAD+. ATP + Nicotinamide D-ribonucleotide <=> Diphosphate + NAD+ (R00137, EC 2.7.7.1, 2.7.7.18). Catalysed by nicotinate-nucleotide adenylyltransferase: nadD; HTH-type transcriptional regulator, transcriptional repressor of NAD biosynthesis genes: ECOK1_4545, nadR.
* Nicotinamide D-ribonucleotide <=> Nicotinate D-ribonucleotide. Nicotinamide D-ribonucleotide + H2O <=> Nicotinate D-ribonucleotide + Ammonia (R02322, EC 3.5.1.42). Catalysed by nicotinamide-nucleotide amidase: ECOK1_3072.
* Nicotinamide-beta-riboside <=> Nicotinamide D-ribonucleotide. ATP + Nicotinamide-beta-riboside <=> ADP + Nicotinamide D-ribonucleotide (R02324, EC 2.7.1.22). Catalysed by HTH-type transcriptional regulator, transcriptional repressor of NAD biosynthesis genes: ECOK1_4545, nadR.
* L-Rhamnose <=> L-Rhamnulose (R02437, EC 5.3.1.14). Catalysed by L-rhamnose isomerase: rhaA (ECOK1_4370).
* L-Rhamnulose <=> L-Rhamnulose 1-phosphate. ATP + L-Rhamnulose <=> ADP + L-Rhamnulose 1-phosphate (R03014, EC 2.7.1.5). Catalysed by rhamnulokinase: rhaB.
* L-Rhamnulose 1-phosphate <=> Glycerone phosphate. L-Rhamnulose 1-phosphate <=> Glycerone phosphate + (S)-Lactaldehyde (R02263, EC 4.1.2.19). Catalysed by rhamnulose-1-phosphate aldolase: rhaD.
* L-Rhamnonate <=> 2-Dehydro-3-deoxy-L-rhamnonate. L-Rhamnonate <=> 2-Dehydro-3-deoxy-L-rhamnonate + H2O (R03774, EC 4.2.1.90). Catalysed by L-rhamnonate dehydratase: ECOK1_2483.

Name of this pathway: Metabolic pathways - Escherichia coli O18:K1:H7 IHE3034 (ExPEC)
KEGG pathway eih01100
